Xenobiotics metabolism in Escherichia coli 93 001
Subsystem of AGORA2 Escherichia coli 93 001, a genome-scale metabolic model of Escherichia coli 93 001, version 2.01. It holds 34 reactions and 39 genes.

reaction | equation | compartment | EC | gene rule | PMID
2-Aryl-2-methylmalonate carboxy-lyase | 2-Aryl-2-methylmalonate + H+ <-> 2-Arylpropionate + CO2 | cytosol | - | WP_001283490.1 or EC93001_RS17885 | -
alcophosphamide:NAD+ oxidoreductase | Aldophosphamide + H+ + NADH <-> Alcophosphamide + NAD+ | cytosol | - | EC93001_RS28105 or EC93001_RS03245 or EC93001_RS12125 or EC93001_RS24240 or EC93001_RS10295 | -
2-carboxybenzaldehyde dehydrogenase | H2O + NAD+ + o-Formylbenzoic acid <-> 2 H+ + NADH + Phthalate | cytosol | - | WP_000799956.1 or EC93001_RS23235 | -
Cyclohexylamine:oxygen oxidoreductase (deaminating) | Cyclohexylamine + H2O + O2 -> Cyclohexanone + Hydrogen peroxide + Ammonium | cytosol | - | EC93001_RS18900 or WP_001094279.1 | -
(1-Hydroxycyclohexan-1-yl)acetyl-CoA cyclohexanone-lyase | (1-Hydroxycyclohexan-1-yl)acetyl-CoA <-> Acetyl-CoA + Cyclohexanone + H+ | cytosol | - | EC93001_RS03385 or WP_001013510.1 | -
cyclohexane-1,2-dione acylhydrolase (decyclizing) | 6-Oxohexanoate + H+ <-> Cyclohexan-1,2-dione + H2O | cytosol | - | EC93001_RS16530 | -
cis-2-Chloro-4-carboxymethylenebut-2-en-1,4-olide cis-trans-isomerase | cis-2-Chlorodienelactone <-> trans-2-Chlorodienelactone | cytosol | - | EC93001_RS16525 or WP_001303591.1 | -
cis-3-Chloro-2-propene-1-ol:NAD+ oxidoreductase | cis-3-Chloro-2-propene-1-ol + NAD+ <-> cis-3-Chloroallyl aldehyde + H+ + NADH | cytosol | - | EC93001_RS03245 or EC93001_RS10295 or EC93001_RS24240 or EC93001_RS12125 or EC93001_RS28105 | -
Cephalosporin-C acetylhdrolase | Cephalosporin C + H2O <-> Acetate + Deacetylcephalosporin C + H+ | cytosol | - | WP_072140340.1 | -
Dichloromethane chloride-lyase (chloride-hydrolysing) | Dichloromethane + H2O <-> 2 Hydrochloric Acid + formaldehyde | cytosol | - | EC93001_RS25665 or EC93001_RS21420 or WP_000281680.1 | -
formaldehyde:NAD+ oxidoreductase (mycothiol-formylating) | formaldehyde + Mycothiol + NAD+ <-> H+ + NADH + S-Formylmycothiol | cytosol | - | EC93001_RS23235 or WP_000799956.1 | -
5-deoxy-5-fluorocytidine aminohydrolase | 5-Deoxy-5-fluorocytidine + H2O + H+ <-> 5-Deoxy-5-fluorouridine + Ammonium | cytosol | - | EC93001_RS04330 | -
N-Formimino-L-aspartate iminohydrolase | H2O + N-Formimino-L-aspartate <-> N-Formyl-L-aspartate + Ammonium | cytosol | - | EC93001_RS04265 | -
ATP:5-fluorodeoxyuridine 5-phosphotransferase | 5-Fluorodeoxyuridine + ATP <-> 5-Fluorodeoxyuridine monophosphate + ADP | cytosol | - | WP_001173673.1 | -
ATP:5-fluorouridine 5-phosphotransferase | 5-Fluorouridine + ATP <-> 5-Fluorouridine monophosphate + ADP | cytosol | - | WP_000808389.1 or EC93001_RS20005 | -
5-fluorouridine monophosphate:diphosphate phospho-alpha-D-ribosyl-transferase | 5-Fluorouracil + H+ + 5-Phospho-alpha-D-ribose 1-diphosphate <-> 5-Fluorouridine monophosphate + Diphosphate | cytosol | - | EC93001_RS17410 or WP_000334221.1 | -
ATP:guanidinoethyyl-methyl-phosphate phosphotransferase | ATP + Guanidinoethyl methyl phosphate <-> ADP + H+ + N-Phosphoguanidinoethyl methyl phosphate | cytosol | - | EC93001_RS18495 or WP_000529576.1 | -
3-(hydroxyamino)phenol hydroxymutase | 3-Hydroxyaminophenol <-> Aminohydroquinone | cytosol | - | WP_010904532.1 | -
4-Hydroxybenzoylformate carboxy-lyase | 4-Hydroxybenzoylformate + H+ <-> 4-Hydroxybenzaldehyde (iJN746) + CO2 | cytosol | - | EC93001_RS14045 | -
Trichloroethanol:NAD+ Oxidoreductase | Chloral Hydrate + H+ + NADH -> Trichloroethanol + H2O + NAD+ | cytosol | 1.1.1.1 | EC93001_RS28105 or EC93001_RS03245 or EC93001_RS24240 or EC93001_RS12125 or EC93001_RS10295 | -
4-Hydroxymethylsalicylaldehyde: NAD+ Oxidoreductase | 2-Hydroxy-4-hydroxymethyl-benzaldehyde + H2O + NAD+ <-> 4-Hydroxymethylsalicylate + 2 H+ + NADH | cytosol | - | WP_000799956.1 or EC93001_RS23235 | -
1-Hydroxy-2-naphthaldehyde: NAD+ Oxidoreductase | 1-Hydroxy-2-naphthaldehyde + H2O + NAD+ <-> 1-Hydroxy-2-naphthoate + 2 H+ + NADH | cytosol | - | WP_000799956.1 or EC93001_RS23235 | -
2-hydroxy-6-oxocyclohexane-1-carbonyl-CoA hydrolase (decyclizing) | 6-Oxo-2-hydroxycyclohexane-1-carboxyl-CoA + H2O <-> 3-Hydroxypimelyl-CoA + H+ | cytosol | - | EC93001_RS16625 or EC93001_RS03400 | -
4-hydroxy-5-phenyltetrahydro-1,3-oxazin-2-one:NAD+ oxidoreductase | 4-Hydroxy-5-phenyltetrahydro-1,3-oxazin-2-one + NAD+ <-> 5-Phenyl-1,3-oxazinane-2,4-dione + H+ + NADH | cytosol | - | EC93001_RS28105 or EC93001_RS03245 or EC93001_RS24240 or EC93001_RS12125 or EC93001_RS10295 | -
3-Isopropylbut-3-enoyl-CoA thioesterase | 3-Isopropylbut-3-enoyl-CoA + H2O <-> 3-Isopropylbut-3-enoic acid + CoA + 2 H+ | cytosol | - | EC93001_RS16625 or EC93001_RS03400 | -
2-Ketocyclohexane-1-carboxyl-CoA Hydrolase | 2-Oxocyclohexane-1-carbonyl-CoA + H2O <-> 2 H+ + Pimeloyl-CoA | cytosol | - | EC93001_RS03400 or EC93001_RS16625 | -
ATP:5-methyldeoxycytidine-5-phosphate phosphotransferase | ATP + Deoxy-5-methylcytidylate <-> 5-Methyldeoxycytidine diphosphate + ADP | cytosol | - | WP_000224573.1 | -
3-Methylsalicylaldehyde: NAD+ Oxidoreductase | H2O + 2-Hydroxy-3-methylbenzaldehyde + NAD+ <-> 3-Methylsalicylate + 2 H+ + NADH | cytosol | - | WP_000799956.1 or EC93001_RS23235 | -
1-Naphthaldehyde: NAD+ Oxidoreductase | 1-Naphthaldehyde + H2O + NAD+ <-> alpha-Naphthoic acid + 2 H+ + NADH | cytosol | - | EC93001_RS23235 or WP_000799956.1 | -
2-Naphthaldehyde: NAD+ Oxidoreductase | 2-Naphthaldehyde + H2O + NAD+ <-> beta-Naphthoic acid + 2 H+ + NADH | cytosol | - | EC93001_RS23235 or WP_000799956.1 | -
2-phenyl-1,3-propanediol monocarbamate:NAD+ oxidoreductase | 2-Phenyl-1,3-propanediol monocarbamate + NAD+ <-> 3-Carbamoyl-2-phenylpropionaldehyde + H+ + NADH | cytosol | - | EC93001_RS28105 or EC93001_RS03245 or EC93001_RS24240 or EC93001_RS10295 or EC93001_RS12125 | -
trans-3-Chloro-2-propene-1-ol:NAD+ oxidoreductase | NAD+ + trans-3-Chloro-2-propene-1-ol <-> H+ + NADH + trans-3-Chloroallyl aldehyde | cytosol | - | EC93001_RS03245 or EC93001_RS12125 or EC93001_RS24240 or EC93001_RS10295 or EC93001_RS28105 | -
6-thioinosine 5-monophosphate:NAD+ oxidoreductase | 6-Thioinosine 5-monophosphate + H2O + NAD+ <-> 6-Thioxanthine 5-monophosphate + H+ + NADH | cytosol | - | WP_001299507.1 | -
ATP:viomycin O-phosphotransferase | ATP + Viomycin <-> ADP + H+ + O-Phosphoviomycin | cytosol | - | WP_000002907.1 or EC93001_RS26960 or WP_000024297.1 or EC93001_RS08070 | -